AGORA2 Klebsiella pneumoniae JH1: Cholesterol metabolism
Organism: Klebsiella pneumoniae JH1
6 reactions and 11 genes.
Reactions are grouped by the subsystem they have in other AGORA2 strains.

reaction | equation | compartment | EC | gene rule | PMID
DMATT: Dimethylallyltranstransferase | Dimethylallyl diphosphate + Isopentenyl diphosphate → Geranyl diphosphate + Diphosphate | cytoplasm | 2.5.1.1 | (JH1_RS0108225 or WP_004144907.1) and (WP_004144656.1 or JH1_RS0100650) and unknown genes | -
GRTT: Geranyltranstransferase | Geranyl diphosphate + Isopentenyl diphosphate → Farnesyl diphosphate + Diphosphate | cytoplasm | 2.5.1.10 | ((WP_004144907.1 or JH1_RS0108225) and (JH1_RS0100650 or WP_004144656.1) and unknown genes or WP_004144656.1 or JH1_RS0100650 | -
FRTT: Farnesyltranstransferase | Farnesyl diphosphate + Isopentenyl diphosphate → 2-trans,6-trans,10-trans-geranylgeranyl diphosphate(3-) + Diphosphate | cytoplasm | 2.5.1.29 | WP_004144907.1 or JH1_RS0108225 | -
FT: Farnesyltranstransferase (Trans, Trans, Cis-Geranylgeranyl Diphosphate-Generating) | Farnesyl diphosphate + Isopentenyl diphosphate → Diphosphate + trans,trans,cis-Geranylgeranyl diphosphate | cytoplasm | 2.5.1.- | JH1_RS0125060 | -
SQLE: Squalene epoxidase (nad[c]) | H+ + NADH + O2 + squalene → (S)-2,3-epoxysqualene + H2O + NAD+ | cytoplasm | - | WP_004184268.1 or WP_002882894.1 or WP_002907771.1 or WP_004151785.1 | -
SSQEPXS: (S)-2,3-epoxysqualene synthase | lanosterol → (S)-2,3-epoxysqualene | cytoplasm | 5.4.99.7 | JH1_RS0111590 or WP_004184184.1 | -